Chalmers_halov2 (helloftroy/PhD-Programs): NAD de novo biosynthesis II (from tryptophan)
Organism: an organism or community that the file does not name
4 reactions and 4 genes.
The model file names no subsystems; reactions are grouped by the subsystem or pathway that their identifiers have in BiGG, VMH, KEGG or MetaCyc, so a group may be only a fragment of its pathway.

reaction | equation | compartment | EC | gene rule | PMID
QUINOPRIBOTRANS-RXN: Nicotinate-nucleotide diphosphorylase (carboxylating) | 2 H+ + 5-Phospho-alpha-D-ribose 1-diphosphate + Quinolinate -> CO2 + Nicotinate D-ribonucleotide + Diphosphate | cytosol | - | TD01GL003065 | -
NICONUCADENYLYLTRAN-RXN: Nicotinate-nucleotide adenylyltransferase | ATP + Nicotinate D-ribonucleotide + H+ <-> Deamino-NAD+ + Diphosphate | cytosol | - | TD01GL001560 | -
ARYLFORMAMIDASE-RXN: kynurenine formamidase;arylformamidase | H2O + N-Formyl-L-kynurenine -> L-kynurenine + formate + H+ | cytosol | - | TD01GL000446 | -
1.13.11.6-RXN: 3-hydroxyanthranilate 3,4-dioxygenase | 3-hydroxyanthranilate + O2 -> 2-amino-3-carboxymuconate-6-semialdehyde + H+ | cytosol | - | TD01GL000439 | -